Gut microbiome atlas model msp_0970: Synthesis and degradation of ketone bodies
Organism: Collinsella bouchesdurhonensis (metagenomic species pangenome msp_0970)
3 reactions.
The model file names no subsystems; reactions are grouped by the subsystem or pathway that their identifiers have in BiGG, VMH, KEGG or MetaCyc, so a group may be only a fragment of its pathway.

1. (S)-3-Hydroxy-3-methylglutaryl-CoA acetoacetate-lyase, EC 4.1.3.4
   HMG-CoA <-> Acetyl-CoA + Acetoacetate  (cytosol)

2. Succinyl-CoA:3-oxo-acid CoA-transferase, EC 2.8.3.5
   Succinyl-CoA + Acetoacetate <-> Succinate + Acetoacetyl-CoA  (cytosol)

3. (R)-3-Hydroxybutanoate:NAD+ oxidoreductase, EC 1.1.1.30
   NAD + (R)-3-Hydroxybutanoate <-> NADH + H+ + Acetoacetate  (cytosol)